Amino Sugar and Nucleotide Sugar Metabolism I (SMP0440257)

Organism: Salmonella paratyphi B (strain ATCC BAA-1250 / SPB7)
Category: Metabolite Pathway / Metabolic
Propagated by homology from SMP0000905

Summary:
The synthesis of amino sugars and nucleotide sugars starts with the phosphorylation of N-Acetylmuramic acid (MurNac) through its transport from the periplasmic space to the cytoplasm. Once in the cytoplasm, MurNac and water undergo a reversible reaction through a N-acetylmuramic acid 6-phosphate etherase, producing a D-lactic acid and N-Acetyl-D-Glucosamine 6-phosphate. This latter compound can also be introduced into the cytoplasm through a phosphorylating PTS permase in the inner membrane that allows for the transport of N-Acetyl-D-glucosamine from the periplasmic space. N-Acetyl-D-Glucosamine 6-phosphate can also be obtained from chitin dependent reactions. Chitin is hydrated through a bifunctional chitinase to produce chitobiose. This in turn gets hydrated by a beta-hexosaminidase to produce N-acetyl-D-glucosamine. The latter undergoes an atp dependent phosphorylation leading to the production of N-Acetyl-D-Glucosamine 6-phosphate. N-Acetyl-D-Glucosamine 6-phosphate is then be deacetylated in order to produce Glucosamine 6-phosphate through a N-acetylglucosamine-6-phosphate deacetylase. This compound can either be isomerized or deaminated into Beta-D-fructofuranose 6-phosphate through a glucosamine-fructose-6-phosphate aminotransferase and a glucosamine-6-phosphate deaminase respectively. Glucosamine 6-phosphate undergoes a reversible reaction to glucosamine 1 phosphate through a phosphoglucosamine mutase. This compound is then acetylated through a bifunctional protein glmU to produce a N-Acetyl glucosamine 1-phosphate. N-Acetyl glucosamine 1-phosphate enters the nucleotide sugar synthesis by reacting with UTP and hydrogen ion through a bifunctional protein glmU releasing pyrophosphate and a Uridine diphosphate-N-acetylglucosamine.This compound can either be isomerized into a UDP-N-acetyl-D-mannosamine or undergo a reaction with phosphoenolpyruvic acid through UDP-N-acetylglucosamine 1-carboxyvinyltransferase releasing a phosphate and a UDP-N-Acetyl-alpha-D-glucosamine-enolpyruvate. UDP-N-acetyl-D-mannosamine undergoes a NAD dependent dehydrogenation through a UDP-N-acetyl-D-mannosamine dehydrogenase, releasing NADH, a hydrogen ion and a UDP-N-Acetyl-alpha-D-mannosaminuronate, This compound is then used in the production of enterobacterial common antigens. UDP-N-Acetyl-alpha-D-glucosamine-enolpyruvate is reduced through a NADPH dependent UDP-N-acetylenolpyruvoylglucosamine reductase, releasing a NADP and a UDP-N-acetyl-alpha-D-muramate. The latter is also involved in the D-glutamine and D-glutamate metabolism.